Cholesterol metabolism in Bacillus thuringiensis serovar thuringiensis str T01001
Subsystem of AGORA2 Bacillus thuringiensis serovar thuringiensis str T01001, a genome-scale metabolic model of Bacillus thuringiensis serovar thuringiensis str T01001, version 2.01. It holds 4 reactions and 4 genes.

reaction | equation | compartment | EC | gene rule | PMID
Dimethylallyltranstransferase | Dimethylallyl diphosphate + Isopentenyl diphosphate -> Geranyl diphosphate + Diphosphate | cytosol | 2.5.1.1 | g.2101.peg.5179 and unknown genes | -
Geranyltranstransferase | Geranyl diphosphate + Isopentenyl diphosphate -> Farnesyl diphosphate + Diphosphate | cytosol | 2.5.1.10 | (g.2101.peg.5179 and unknown genes or g.2101.peg.5179 | -
Farnesyltranstransferase | Farnesyl diphosphate + Isopentenyl diphosphate -> 2-trans,6-trans,10-trans-geranylgeranyl diphosphate(3-) + Diphosphate | cytosol | 2.5.1.29 | g.2101.peg.2709 or g.2101.peg.2487 | -
Farnesyltranstransferase (Trans, Trans, Cis-Geranylgeranyl Diphosphate-Generating) | Farnesyl diphosphate + Isopentenyl diphosphate -> Diphosphate + trans,trans,cis-Geranylgeranyl diphosphate | cytosol | 2.5.1.- | g.2101.peg.4269 | -

Genes: g.2101.peg.5179, g.2101.peg.2709, g.2101.peg.2487, g.2101.peg.4269